Nucleotide Salvage Pathway in Faecalicoccus pleomorphus DSM 20574
Subsystem of EMBL GEMs Faecalicoccus pleomorphus DSM 20574, a genome-scale metabolic model of Faecalicoccus pleomorphus DSM 20574. It holds 56 reactions and 25 genes.
The model file names no subsystems; reactions are grouped by the subsystem or pathway that their identifiers have in BiGG, VMH, KEGG or MetaCyc, so a group may be only a fragment of its pathway.

reaction | equation | compartment | EC | gene rule | PMID
Adenylate kinase | AMP + ATP <-> 2 ADP | cytosol | 2.7.4.3 | DYD58_RS05900 [WP_022789338_1] | -
Adentylate kinase (GTP) | AMP + GTP <-> ADP + GDP | cytosol | 2.7.4.4 | DYD58_RS05900 [WP_022789338_1] | -
Adenosine kinase | Adenosine + ATP -> ADP + AMP + H+ | cytosol | 2.7.1.74 | DYD58_RS05900 [WP_022789338_1] | -
ATP amine hydrolysis (spontaneous) | ATP + H+ + H2O -> ITP + Ammonium | cytosol | 3.5.4.18 | none (spontaneous) | -
Adentylate kinase (ITP) | AMP + ITP <-> ADP + IDP | cytosol | - | DYD58_RS05900 [WP_022789338_1] | -
Nucleoside-triphosphatase (ITP) | H2O + ITP -> H+ + IDP + Phosphate | cytosol | 3.6.1.5 | rsgA [WP_022788908_1] | -
Nucleoside triphosphate pyrophosphorylase (itp) | H2O + ITP -> H+ + IMP + Diphosphate | cytosol | 3.6.1.8 | rdgB [WP_022789903_1] | -
Cytidylate kinase (CMP) | ATP + CMP <-> ADP + CDP | cytosol | 2.7.4.25 | cmk [WP_022789087_1] | -
Ribonucleoside-diphosphate reductase (CDP) | CDP + Reduced thioredoxin -> DCDP + H2O + Oxidized thioredoxin | cytosol | 1.17.4.1 | DYD58_RS07925 [WP_022790196_1] and DYD58_RS07930 [WP_022790197_1] | -
Cytidylate kinase (dCMP) | ATP + DCMP <-> ADP + DCDP | cytosol | 2.7.4.25 | cmk [WP_022789087_1] | -
Deoxyadenylate kinase | ATP + DAMP <-> ADP + DADP | cytosol | 2.7.4.3 | DYD58_RS05900 [WP_022789338_1] or DYD58_RS10195 [WP_022790332_1] | -
Deoxyguanylate kinase (dGMP:ATP) | ATP + DGMP <-> ADP + DGDP | cytosol | 2.7.4.8 | gmk [WP_022788999_1] | -
Nucleoside-diphosphate kinase (ATP:dGDP) | ATP + DGDP <-> ADP + DGTP | cytosol | 2.7.4.6 | - | -
GTP amine hydrolysis (spontaneous) | GTP + H+ + H2O -> Ammonium + XTP | cytosol | - | none (spontaneous) | -
Nucleoside triphosphate pyrophosphorylase (xtp) | H2O + XTP -> H+ + Diphosphate + Xanthosine 5'-phosphate | cytosol | 3.6.1.66 | rdgB [WP_022789903_1] | -
Nucleoside-diphosphate kinase (ATP:UDP) | ATP + UDP <-> ADP + UTP | cytosol | 2.7.4.6 | - | -
Ribonucleoside triphosphate reductase  UTP | Reduced thioredoxin + UTP -> DUTP + H2O + Oxidized thioredoxin | cytosol | 1.17.4.2 | DYD58_RS02930 [WP_022789097_1] or DYD58_RS04830 [WP_022789205_1] or nrdD [WP_022789572_1] | -
DUTP diphosphatase | DUTP + H2O -> DUMP + H+ + Diphosphate | cytosol | 3.6.1.23 | DYD58_RS06475 [WP_022789439_1] | -
5'-nucleotidase (dUMP) | DUMP + H2O -> Deoxyuridine + Phosphate | cytosol | 3.1.3.89 | DYD58_RS03950 [WP_022789990_1] | -
Deoxyuridine phosphorylase | Deoxyuridine + Phosphate <-> 2-Deoxy-D-ribose 1-phosphate + Uracil | cytosol | 2.4.2.4 | deoD [WP_022789764_1] or deoD [WP_022789766_1] | -
Purine-nucleoside phosphorylase (Deoxyadenosine) | Deoxyadenosine + Phosphate <-> 2-Deoxy-D-ribose 1-phosphate + Adenine | cytosol | 2.4.2.1 | deoD [WP_022789764_1] or deoD [WP_022789766_1] | -
Purine-nucleoside phosphorylase (Deoxyguanosine) | Deoxyguanosine + Phosphate <-> 2-Deoxy-D-ribose 1-phosphate + Guanine | cytosol | 2.4.2.4 | deoD [WP_022789766_1] | -
Purine-nucleoside phosphorylase (Deoxyinosine) | Deoxyinosine + Phosphate <-> 2-Deoxy-D-ribose 1-phosphate + Hypoxanthine | cytosol | 2.4.2.4 | deoD [WP_022789766_1] | -
Hypoxanthine phosphoribosyltransferase (Hypoxanthine) | Hypoxanthine + 5-Phospho-alpha-D-ribose 1-diphosphate -> IMP + Diphosphate | cytosol | 2.4.2.8 | hpt [WP_022789929_1] | -
Purine-nucleoside phosphorylase (Inosine) | Inosine + Phosphate <-> Hypoxanthine + Alpha-D-Ribose 1-phosphate | cytosol | 2.4.2.15 | deoD [WP_022789766_1] | -
Purine-nucleoside phosphorylase (Adenosine) | Adenosine + Phosphate <-> Adenine + Alpha-D-Ribose 1-phosphate | cytosol | 2.4.2.1 | deoD [WP_022789764_1] or deoD [WP_022789766_1] | -
Adenine phosphoribosyltransferase | Adenine + 5-Phospho-alpha-D-ribose 1-diphosphate -> AMP + Diphosphate | cytosol | 2.4.2.8 | DYD58_RS03175 [WP_022789142_1] | -
Purine-nucleoside phosphorylase (Guanosine) | Guanosine + Phosphate <-> Guanine + Alpha-D-Ribose 1-phosphate | cytosol | 2.4.2.15 | deoD [WP_022789766_1] | -
Guanine phosphoribosyltransferase | Guanine + 5-Phospho-alpha-D-ribose 1-diphosphate -> GMP + Diphosphate | cytosol | 2.4.2.8 | DYD58_RS03175 [WP_022789142_1] or hpt [WP_022789929_1] | -
Guanylate kinase (GMP:ATP) | ATP + GMP <-> ADP + GDP | cytosol | 2.7.4.8 | gmk [WP_022788999_1] | -
Purine-nucleoside phosphorylase (Xanthosine) | Phosphate + Xanthosine <-> Alpha-D-Ribose 1-phosphate + Xanthine | cytosol | 2.4.2.1 | deoD [WP_022789766_1] | -
Pyrimidine-nucleoside phosphorylase (uracil) | Phosphate + Uridine <-> Alpha-D-Ribose 1-phosphate + Uracil | cytosol | 2.4.2.3 | udp [WP_022789434_1] | -
Uracil phosphoribosyltransferase | 5-Phospho-alpha-D-ribose 1-diphosphate + Uracil -> Diphosphate + UMP | cytosol | 2.4.2.9 | upp [WP_022789979_1] | -
5'-nucleotidase (UMP) | H2O + UMP -> Phosphate + Uridine | cytosol | 3.1.3.5 | DYD58_RS03950 [WP_022789990_1] | -
UMP kinase | ATP + UMP <-> ADP + UDP | cytosol | 2.7.4.4 | cmk [WP_022789087_1] or pyrH [WP_022789166_1] | -
Xanthine phosphoribosyltransferase | 5-Phospho-alpha-D-ribose 1-diphosphate + Xanthine -> Diphosphate + Xanthosine 5'-phosphate | cytosol | 2.4.2.8 | DYD58_RS09150 [WP_022790495_1] | -
Thymidylate synthase | DUMP + 5,10-Methylenetetrahydrofolate -> 7,8-Dihydrofolate + DTMP | cytosol | 2.1.1.45 | thyA [WP_022789252_1] or namA [WP_022789538_1] | -
DTMP kinase | ATP + DTMP <-> ADP + DTDP | cytosol | 2.7.4.9 | tmk [WP_022790528_1] | -
Nucleoside-diphosphate kinase (ATP:dTDP) | ATP + DTDP <-> ADP + DTTP | cytosol | 2.7.4.6 | - | -
5'-nucleotidase (dTMP) | DTMP + H2O -> Phosphate + Thymidine | cytosol | 3.1.3.89 | DYD58_RS03950 [WP_022789990_1] | -
Thymidine kinase (ATP:thymidine) | ATP + Thymidine -> ADP + DTMP + H+ | cytosol | 2.7.1.21 | - | -
Uridylate kinase (dUMP) | ATP + DUMP <-> ADP + DUDP | cytosol | 2.7.4.9 | cmk [WP_022789087_1] or pyrH [WP_022789166_1] or tmk [WP_022790528_1] | -
Nicotinate-nucleotide adenylyltransferase | ATP + H+ + Nicotinate D-ribonucleotide <-> Deamino-NAD+ + Diphosphate | cytosol | 2.7.7.18 | DYD58_RS10275 [WP_022790316_1] | -
Nucleoside-triphosphatase (GTP) | GTP + H2O -> GDP + H+ + Phosphate | cytosol | 3.6.5.6 | rsgA [WP_022788908_1] | -
Nucleoside-triphosphatase (CTP) | CTP + H2O -> CDP + H+ + Phosphate | cytosol | 3.6.1.5 | rsgA [WP_022788908_1] | -
Nucleoside triphosphate pyrophosphorylase (ctp) | CTP + H2O -> CMP + H+ + Diphosphate | cytosol | 3.6.1.8 | DYD58_RS07660 [WP_022790175_1] | -
Ribonucleoside-diphosphate reductase (ADP) | ADP + Reduced thioredoxin -> DADP + H2O + Oxidized thioredoxin | cytosol | 1.17.4.1 | DYD58_RS07925 [WP_022790196_1] and DYD58_RS07930 [WP_022790197_1] | -
Ribonucleoside-diphosphate reductase (GDP) | GDP + Reduced thioredoxin -> DGDP + H2O + Oxidized thioredoxin | cytosol | 1.17.4.1 | DYD58_RS07925 [WP_022790196_1] and DYD58_RS07930 [WP_022790197_1] | -
Ribonucleoside-diphosphate reductase (UDP) | Reduced thioredoxin + UDP -> DUDP + H2O + Oxidized thioredoxin | cytosol | 1.17.4.1 | DYD58_RS07925 [WP_022790196_1] and DYD58_RS07930 [WP_022790197_1] | -
Ribonucleoside triphosphate reductase  ATP | ATP + Reduced thioredoxin -> DATP + H2O + Oxidized thioredoxin | cytosol | 1.17.4.2 | DYD58_RS02930 [WP_022789097_1] or DYD58_RS04830 [WP_022789205_1] or nrdD [WP_022789572_1] | -
DATP amine hydrolysis (spontaneous) | DATP + H+ + H2O -> DITP + Ammonium | cytosol | - | none (spontaneous) | -
Nucleoside triphosphate pyrophosphorylase (ditp) | DITP + H2O -> DIMP + H+ + Diphosphate | cytosol | 3.6.1.66 | rdgB [WP_022789903_1] | -
5'-nucleotidase (dIMP) | DIMP + H2O -> Deoxyinosine + Phosphate | cytosol | - | - | -
Ribonucleoside triphosphate reductase  GTP | GTP + Reduced thioredoxin -> DGTP + H2O + Oxidized thioredoxin | cytosol | 1.17.4.2 | DYD58_RS02930 [WP_022789097_1] or DYD58_RS04830 [WP_022789205_1] or nrdD [WP_022789572_1] | -
Ribonucleoside triphosphate reductase  CTP | CTP + Reduced thioredoxin -> DCTP + H2O + Oxidized thioredoxin | cytosol | 1.17.4.2 | DYD58_RS02930 [WP_022789097_1] or DYD58_RS04830 [WP_022789205_1] or nrdD [WP_022789572_1] | -
Nucleoside triphosphate pyrophosphorylase (dctp) | DCTP + H2O -> DCMP + H+ + Diphosphate | cytosol | 3.6.1.65 | DYD58_RS07660 [WP_022790175_1] | -

Genes: DYD58_RS05900, DYD58_RS03175, cmk, DYD58_RS10195, gmk, tmk, deoD, DYD58_RS06475, hpt, DYD58_RS10275, DYD58_RS03950, rsgA, rdgB, DYD58_RS07660, udp, DYD58_RS07925, DYD58_RS07930, DYD58_RS02930, DYD58_RS04830, nrdD, thyA, namA, pyrH, upp, DYD58_RS09150